AGORA2 Streptococcus agalactiae GB00190: Pentose phosphate pathway
Organism: Streptococcus agalactiae GB00190
19 reactions and 30 genes.

- 5-Dehydro-D-gluconate + H+ + NADPH ⇌ D-gluconate + NADP+ in the cytosol. 5-dehydro-D-gluconate reductase (EC 1.1.1.69), encoded by WP_000139169.1.
- ATP + 2-deoxy-D-ribose → 2-deoxy-D-ribose 5-phosphate(2-) + ADP + H+ in the cytosol. Deoxyribokinase (EC 2.7.1.15), encoded by SAG0314_RS114715 or WP_000065860.1.
- 2-deoxy-D-ribose 5-phosphate(2-) ⇌ Acetaldehyde + Glyceraldehyde 3-phosphate in the cytosol. 2-Deoxy-D-ribose-5-phosphate acetaldehyde-lyase (EC 4.1.2.4), encoded by SAG0314_RS116420.
- 2-Dehydro-3-deoxy-D-gluconate 6-phosphate ⇌ Glyceraldehyde 3-phosphate + Pyruvate in the cytosol. 2-dehydro-3-deoxy-D-gluconate-6-phosphate (EC 4.1.2.14), encoded by 1154905.3.1933_1.peg or 1154905.3.195_1.peg.
- Glyceraldehyde 3-phosphate + Sedoheptulose 7-phosphate ⇌ D-Erythrose 4-phosphate + D-Fructose 6-phosphate in the cytosol. Transaldolase (EC 2.2.1.2), encoded by 1154905.3.1081_41.peg.
- Sedoheptulose 1,7-bisphosphate ⇌ Dihydroxyacetone phosphate + D-Erythrose 4-phosphate in the cytosol. Sedoheptulose 1,7-bisphosphate D-glyceraldehyde-3-phosphate-lyase (EC 4.1.2.13), encoded by SAG0314_RS114755.
- D-Erythrose 4-phosphate + D-xylulose 5-phosphate(2-) ⇌ D-Fructose 6-phosphate + Glyceraldehyde 3-phosphate in the cytosol. Transketolase (EC 2.2.1.1), encoded by 1154905.3.1194_44.peg or 1154905.3.1195_43.peg or 1154905.3.1422_42.peg.
- alpha-D-Ribose 5-phosphate + D-xylulose 5-phosphate(2-) ⇌ Glyceraldehyde 3-phosphate + Sedoheptulose 7-phosphate in the cytosol. Transketolase (EC 2.2.1.1), encoded by 1154905.3.1194_44.peg or 1154905.3.1195_43.peg or 1154905.3.1422_42.peg.
- ATP + Sedoheptulose 7-phosphate → ADP + H+ + Sedoheptulose 1,7-bisphosphate in the cytosol. ATPSedoheptulose 7-phosphate 1-phosphotransferase (EC 2.7.1.11), encoded by SAG0314_RS117705 or SAG0314_RS114530.
- 2-Deoxy-D-ribose 1-phosphate ⇌ 2-deoxy-D-ribose 5-phosphate(2-) in the cytosol. 2-Deoxy-D-Ribose 1-Phosphate 1, 5-Phosphomutase Ec:5.4.2.7, encoded by WP_000352244.1 or SAG0314_RS116425 or SAG0314_RS116430 or WP_000077183.1.
- Sedoheptulose + ATP ⇌ Sedoheptulose 1-phosphate + ADP + H+ in the cytosol. ATP:Sedoheptulose 1-Phosphotransferase (EC 2.7.1.3), encoded by SAG0314_RS117660.
- alpha-D-Ribose 1-phosphate ⇌ alpha-D-Ribose 5-phosphate in the cytosol. Phosphopentomutase (EC 5.4.2.-, 5.4.2.2, 5.4.2.7), encoded by SAG0314_RS116430 or WP_000077183.1 or SAG0314_RS116425 or WP_000352244.1.
- ATP + alpha-D-Ribose 5-phosphate ⇌ AMP + H+ + 5-Phospho-alpha-D-ribose 1-diphosphate in the cytosol. Phosphoribosylpyrophosphate Synthetase (EC 2.7.6.1), encoded by SAG0314_RS116870 or SAG0314_RS113390.
- alpha-D-Ribose 5-phosphate ⇌ D-ribulose 5-phosphate(2-) in the cytosol. Ribose-5-Phosphate Isomerase (EC 5.3.1.6), encoded by 1154905.3.805_39.peg.
- D-ribulose 5-phosphate(2-) ⇌ D-xylulose 5-phosphate(2-) in the cytosol. Ribulose 5-Phosphate 3-Epimerase (EC 5.1.3.1), encoded by (SAG0314_RS114285 or WP_000106179.1) or (WP_000139165.1 or SAG0314_RS115665).
- phosphate + D-xylulose 5-phosphate(2-) → Acetyl phosphate + Glyceraldehyde 3-phosphate + H2O in the cytosol. D-Xylulose 5-phosphate D-glyceraldehyde-3-phosphate-lyase (EC 4.1.2.22), encoded by SAG0314_RS114395 or WP_001288409.1.
- ATP + D-ribose → ADP + H+ + alpha-D-Ribose 5-phosphate in the cytosol. Ribokinase (EC 2.7.1.15), encoded by WP_000065860.1 or SAG0314_RS114715.
- ATP + D-ribulose → ADP + H+ + D-ribulose 5-phosphate(2-) in the cytosol. D-Ribulokinase (EC 2.7.1.47), encoded by SAG0314_RS118060 or WP_000280427.1.
- ATP + D-xylulose → ADP + H+ + D-xylulose 5-phosphate(2-) in the cytosol. Xylulokinase (EC 2.7.1.17), encoded by SAG0314_RS114415.

Genes: WP_000139169.1, SAG0314_RS114715, WP_000065860.1, SAG0314_RS116420, 1154905.3.1933_1.peg, 1154905.3.195_1.peg, SAG0314_RS114755, SAG0314_RS117660, SAG0314_RS117705, SAG0314_RS114530, SAG0314_RS116430, WP_000077183.1, SAG0314_RS116425, WP_000352244.1, SAG0314_RS116870, SAG0314_RS113390, SAG0314_RS118060, WP_000280427.1, SAG0314_RS114285, WP_000106179.1, WP_000139165.1, SAG0314_RS115665, 1154905.3.805_39.peg, 1154905.3.1081_41.peg, 1154905.3.1194_44.peg, 1154905.3.1195_43.peg, 1154905.3.1422_42.peg, SAG0314_RS114395, WP_001288409.1, SAG0314_RS114415